A KEGG organism pathway
Organism: Methanosarcina sp. Kolksee (Prokaryotes > Archaea > Methanobacteriota > Methanosarcina)
Genes are placed on KEGG's reference pathway by orthology. The organism may not use every step.

Reaction sequence 1
(1) Oxaloacetate + Acetyl-CoA <=> Citrate. Citrate + CoA <=> Acetyl-CoA + H2O + Oxaloacetate (R00351, EC 2.3.3.1, 2.3.3.3). Catalysed by citrate synthase: MSKOL_0297; citrate (Re)-synthase: MSKOL_3167.
(2) Citrate <=> Isocitrate. Citrate <=> cis-Aconitate + H2O (R01325, EC 4.2.1.3). Catalysed by aconitate hydratase A / 2-methylisocitrate dehydratase: MSKOL_0296. Then: Isocitrate <=> cis-Aconitate + H2O (R01900, EC 4.2.1.3). Catalysed by aconitate hydratase A / 2-methylisocitrate dehydratase: MSKOL_0296. Alternatively: Citrate <=> Isocitrate (R01324, EC 4.2.1.3). Catalysed by aconitate hydratase A / 2-methylisocitrate dehydratase: MSKOL_0296.
(3) Isocitrate <=> 2-Oxoglutarate. Isocitrate + NAD+ <=> 2-Oxoglutarate + CO2 + NADH + H+ (R00709, EC 1.1.1.41). Catalysed by isocitrate dehydrogenase (NAD+): MSKOL_3166.

Reaction sequence 2 (genes listed for only part of it)
(1) Acetyl-CoA + Oxaloacetate <=> Citrate. Reaction R00351 (MSKOL_0297, MSKOL_3167), as in step 1 of reaction sequence 1.
(2) Citrate <=> Isocitrate. Reaction R01325 (MSKOL_0296), as in step 2 of reaction sequence 1. Then: Reaction R01900 (MSKOL_0296), as in step 2 of reaction sequence 1. Alternatively: Reaction R01324 (MSKOL_0296), as in step 2 of reaction sequence 1.
(3) Isocitrate <=> 2-Oxoglutarate. Reaction R00709 (MSKOL_3166), as in step 3 of reaction sequence 1.
(4) 2-Oxoglutarate + Enzyme N6-(lipoyl)lysine => [Dihydrolipoyllysine-residue succinyltransferase] S-succinyldihydrolipoyllysine. Reaction R00621 then R03316 or R01700. No gene is listed for this step.
(5) [Dihydrolipoyllysine-residue succinyltransferase] S-succinyldihydrolipoyllysine <=> Succinyl-CoA + Enzyme N6-(dihydrolipoyl)lysine. Reaction R02570. No gene is listed for this step.
(6) Enzyme N6-(dihydrolipoyl)lysine <=> Enzyme N6-(lipoyl)lysine. Reaction R07618. No gene is listed for this step.
  Alternative to steps 4-5: 2-Oxoglutarate <=> Succinyl-CoA. 2 Reduced ferredoxin + Succinyl-CoA + CO2 + 2 H+ <=> 2 Oxidized ferredoxin + 2-Oxoglutarate + CoA (R01197, EC 1.2.7.11, 1.2.7.3). Catalysed by 2-oxoglutarate/2-oxoacid ferredoxin oxidoreductase subunit alpha: MSKOL_1532; 2-oxoglutarate/2-oxoacid ferredoxin oxidoreductase subunit beta: MSKOL_1531.
(7) Succinyl-CoA <=> Succinate. Reaction R00405 or R00432 or R00727 or R10343. No gene is listed for this step.
(8) Succinate <=> Fumarate. Reaction R02164. No gene is listed for this step.
(9) Fumarate <=> (S)-Malate. (S)-Malate <=> Fumarate + H2O (R01082, EC 4.2.1.2). Catalysed by fumarate hydratase subunit alpha: MSKOL_1673; fumarate hydratase subunit beta: MSKOL_1674.
(10) (S)-Malate <=> Oxaloacetate. (S)-Malate + NAD+ <=> Oxaloacetate + NADH + H+ (R00342, EC 1.1.1.37). Catalysed by malate dehydrogenase: MSKOL_0418.

Further reactions
  Pyruvate <=> Acetyl-CoA. 2 Reduced ferredoxin + Acetyl-CoA + CO2 + 2 H+ <=> 2 Oxidized ferredoxin + Pyruvate + CoA (R01196, EC 1.2.7.1, 1.2.7.11). Catalysed by pyruvate ferredoxin oxidoreductase alpha subunit: MSKOL_0078; pyruvate ferredoxin oxidoreductase beta subunit: MSKOL_0079, MSKOL_2094; pyruvate ferredoxin oxidoreductase gamma subunit: MSKOL_0076; 2-oxoglutarate/2-oxoacid ferredoxin oxidoreductase subunit alpha: MSKOL_1532; 2-oxoglutarate/2-oxoacid ferredoxin oxidoreductase subunit beta: MSKOL_1531.
  Pyruvate => Oxaloacetate. ATP + Pyruvate + HCO3- <=> ADP + Orthophosphate + Oxaloacetate (R00344, EC 6.4.1.1). Catalysed by pyruvate carboxylase subunit A: MSKOL_2753; pyruvate carboxylase subunit B: MSKOL_2752.

Name of this pathway: Citrate cycle (TCA cycle) - Methanosarcina sp. Kolksee
KEGG pathway mek00020
Class: Metabolism > Carbohydrate metabolism

The citrate cycle (TCA cycle, Krebs cycle) is an important aerobic pathway for the final steps of the oxidation of carbohydrates and fatty acids. The cycle starts with acetyl-CoA, the activated form of acetate, derived from glycolysis and pyruvate oxidation for carbohydrates and from beta oxidation of fatty acids. The two-carbon acetyl group in acetyl-CoA is transferred to the four-carbon compound of oxaloacetate to form the six-carbon compound of citrate. In a series of reactions two carbons in citrate are oxidized to CO2 and the reaction pathway supplies NADH for use in the oxidative phosphorylation and other metabolic processes. The pathway also supplies important precursor metabolites including 2-oxoglutarate. At the end of the cycle the remaining four-carbon part is transformed back to oxaloacetate. According to the genome sequence data, many organisms seem to lack genes for the full cycle, but contain genes for specific segments.

Modules complete in this genome
  Citrate cycle, first carbon oxidation, oxaloacetate => 2-oxoglutarate (M00010)
